Pyruvate metabolism in an organism or community that the file does not name
Subsystem of iNaus (maureencarey/paradigm), a genome-scale metabolic model of an organism or community that the file does not name. It holds 5 reactions and 1 gene.
The model file names no subsystems; reactions are grouped by the subsystem or pathway that their identifiers have in BiGG, VMH, KEGG or MetaCyc, so a group may be only a fragment of its pathway.

1. Pyruvate flavodoxin oxidoreductase (PFOR), EC 1.2.7.1, 1.2.7.-
   CoA + Flavodoxin (oxidized) - obsolete + H+ + Pyruvate -> Acetyl-CoA + CO2 + Flavodoxin (reduced) - obsolete  (cytoplasm)
   KEGG R10866; MetaNetX MNXR102515

2. Acetyl-CoA carboxylase (ACCOAhic), EC 6.4.1.2
   Acetyl-CoA + ATP + Bicarbonate -> ADP + Malonyl CoA + Phosphate  (cytoplasm)
   Genes: NESG_01771
   Rhea 11311, 11308; KEGG R00742; MetaNetX MNXR95219

3. Acetyl CoA hydrolase  mitochondrial  irreversible (ACOAHimc), EC 3.1.2.1
   Acetyl-CoA + H2O -> Acetate + CoA + H+  (cytoplasm)
   Rhea 20292, 20289; KEGG R00227; MetaNetX MNXR95363

4. Acetyl-CoA synthetase (ACS), EC 6.2.1.1
   Acetate + ATP + CoA -> Acetyl-CoA + AMP + Diphosphate  (cytoplasm)
   Rhea 23176, 23178; KEGG R00235; MetaNetX MNXR95413

5. Pyruvate dehydrogenase (lipoamide), mitochondrial irreversible (PDHam2mic), EC 1.2.4.1
   2-(alpha-Hydroxyethyl)thiamine diphosphate + Lipoamide -> S-Acetyldihydrolipoamide + Thiamine diphosphate  (cytoplasm)
   MetaNetX MNXR102429